Organism: Saccharomyces cerevisiae S288C
Source: YMDB

Proteins:
Probable 1-acyl-sn-glycerol-3-phosphate acyltransferase (SLC1, YDL052C, P33333); Glycerol-3-phosphate O-acyltransferase 1 (GPT1, YBL011W, P32784); Glycerol-3-phosphate O-acyltransferase 2 (GPT2, YKR067W, P36148); Lysophospholipid acyltransferase (ALE1, YOR175C, Q08548); CDP-diacylglycerol--glycerol-3-phosphate 3-phosphatidyltransferase (PGS1, YCL004W, P25578); Phosphatidate cytidylyltransferase (CDS1, YBR029C, P38221); Cardiolipin synthase (CRD1, YDL142C, Q07560); Lipase 5 (TGL5, YOR081C, Q12043); Lipase 4 (TGL4, YKR089C, P36165); Phosphatidylglycerophosphatase GEP4, mitochondrial (GEP4, YHR100C, P38812); Taz1p (N1NWI7); Cld1p (N1P9W4); Mitochondrial distribution and morphology protein 35 (MDM35, YKL053C-A, O60200); Mitochondrial distribution and morphology protein 10 (MDM10, YAL010C, P18409); Maintenance of mitochondrial morphology protein 1 (MMM1, YLL006W, P41800); Mitochondrial distribution and morphology protein 34 (MDM34, YGL219C, P53083); Phosphatidate cytidylyltransferase, mitochondrial (TAM41, YGR046W, P53230); Protein UPS1, mitochondrial (UPS1, YLR193C, Q05776); Lysophosphatidic acid:oleoyl-CoA acyltransferase 1 (LOA1, YPR139C, Q06508); Mitochondrial distribution and morphology protein 12 (MDM12, YOL009C, Q92328)

Metabolites:
Coenzyme A; Glycerol 3-phosphate; Pyrophosphate; LPA(16:0/0:0); Cytidine triphosphate; Palmityl-CoA; Dihydroxyacetone phosphate; Cytidine monophosphate; NADPH; NADP; hexadec-2-enoyl-CoA; palmitoyl-CoA; hydron; water; phosphate; PA(16:0/16:1(9Z)); CL(14:1(9Z)/15:1(11Z)/15:1(9Z)/24:1(11Z)); 1-MLCL(0:0/16:0/16:0/16:0); 2-MLCL(16:0/16:0/16:0/0:0); CDP-DG(14:1(9Z)/15:1(11Z)); CDP-DG(15:1(9Z)/24:1(11Z)); PA(14:1(9Z)/15:1(11Z)); PGP(16:0/16:0); PG(16:0/16:0); Glycerone phosphate

Reactions of these enzymes among the pathway's metabolites:
1. PA(14:1(9Z)/15:1(11Z)) + Hydrogen Ion + Cytidine triphosphate => Pyrophosphate + CDP-DG(14:1(9Z)/15:1(11Z)); enzyme: Phosphatidate cytidylyltransferase (CDS1), Phosphatidate cytidylyltransferase, mitochondrial (TAM41)
2. CDP-DG(14:1(9Z)/15:1(11Z)) + Glycerol 3-phosphate => PGP(16:0/16:0) + Hydrogen Ion + Cytidine monophosphate; enzyme: CDP-diacylglycerol--glycerol-3-phosphate 3-phosphatidyltransferase (PGS1)
3. PGP(16:0/16:0) + water => phosphate + PG(16:0/16:0); enzyme: Phosphatidylglycerophosphatase GEP4, mitochondrial (GEP4)
4. PG(16:0/16:0) + CDP-DG(15:1(9Z)/24:1(11Z)) => Cytidine monophosphate + Hydrogen Ion + CL(14:1(9Z)/15:1(11Z)/15:1(9Z)/24:1(11Z)); enzyme: Cardiolipin synthase (CRD1)
5. CL(14:1(9Z)/15:1(11Z)/15:1(9Z)/24:1(11Z)) => 1-MLCL(0:0/16:0/16:0/16:0); enzyme: Cld1p (N1P9W4)
6. 2-MLCL(16:0/16:0/16:0/0:0) => CL(14:1(9Z)/15:1(11Z)/15:1(9Z)/24:1(11Z)); enzyme: Taz1p (N1NWI7)

Pathway: Cardiolipin Biosynthesis CL(14:1(9Z)/15:1(11Z)/15:1(9Z)/24:1(11Z)) (PW010847)